Path2Models BMID000000140605: Taurine and hypotaurine metabolism
Organism: Legionella pneumophila (strain Paris)
5 reactions and 8 genes.
The model assigns no subsystems; reactions are grouped by the KEGG pathway of their KEGG reaction, so a group may be only a fragment of its pathway. Arrows are two-way because the pipeline did not curate directions.

1. L-Alanine:NAD+ oxidoreductase (deaminating), EC 1.4.1.1
   H2O + L-alanine zwitterion + NAD(+) ⇌ H(+) + NADH(2-) + NH4(+) + pyruvate  (intracellular)
   Genes: lpp0986

2. L-glutamate:NAD+ oxidoreductase (deaminating), EC 1.4.1.2, 1.4.1.3, 1.4.1.4
   H2O + NAD(+) + L-glutamate ⇌ H(+) + NADH(2-) + NH4(+) + 2-oxoglutarate  (intracellular)
   Genes: lpp0315 or lpp1539 or lpp2344 or lpp0085

3. acetyl-CoA:phosphate acetyltransferase, EC 2.3.1.8
   CoA + acetyl phosphate(2-) ⇌ acetyl-CoA(4-) + phosphate  (intracellular)
   Genes: lpp2215

4. (5-L-glutamyl)-peptide:taurine 5-glutamyltransferase, EC 2.3.2.2
   taurine + (5-L-Glutamyl)-peptide ⇌ a peptide + 5-Glutamyl-taurine  (intracellular)
   Genes: lpp0610

5. ATP:acetate phosphotransferase, EC 2.7.2.1, 2.7.2.15
   acetyl phosphate(2-) + ADP ⇌ acetate + ATP  (intracellular)
   Genes: lpp2216

Genes: lpp0986, lpp0315, lpp1539, lpp2344, lpp0085, lpp2215, lpp0610, lpp2216